AGORA2 Klebsiella pneumoniae UHKPC 52: Tetrahydrobiopterin metabolism
Organism: Klebsiella pneumoniae UHKPC 52
3 reactions and 4 genes.
Reactions are grouped by the subsystem they have in other AGORA2 strains.

- 6,7-dihydrobiopterin + H+ + NADH → NAD+ + 5,6,7,8-tetrahydrobiopterin in the cytoplasm. 6, 7-Dihydropteridine Reductase (EC 1.5.1.34), encoded by Y974_RS03680. MetaNetX MNXR97436.
- GTP + H2O → 7,8-dihydroneopterin 3-triphosphate(4-) + Formate + H+ in the cytoplasm. GTP Cyclohydrolase I (EC 3.5.4.16), encoded by Y974_RS18235 or WP_002912741.1 or Y974_RS18410. Rhea 17476; KEGG R00424; MetaNetX MNXR100453.
- 6,7-dihydrobiopterin + H+ + NADPH → NADP+ + 5,6,7,8-tetrahydrobiopterin in the cytoplasm. NADPH:6, 7-Dihydropteridine Oxidoreductase Ec:1.5.1.34, encoded by Y974_RS03680. MetaNetX MNXR105334.

Genes: Y974_RS03680, Y974_RS18235, WP_002912741.1, Y974_RS18410